Cardiolipin Biosynthesis CL(18:0/22:5(4Z,7Z,10Z,13Z,16Z)/20:2(11Z,14Z)/20:2(11Z,14Z)) (SMP0651282)

Organism: Rattus norvegicus
Category: Metabolite Pathway / Metabolic
Propagated by homology from SMP

Summary:
Cardiolipin (CL) is an important component of the inner mitochondrial membrane where it constitutes about 20% of the total lipid composition. It is essential for the optimal function of numerous enzymes that are involved in mitochondrial energy metabolism (Wikipedia). Cardiolipin biosynthesis occurs mainly in the mitochondria, but there also exists an alternative synthesis route for CDP-diacylglycerol that takes place in the endoplasmic reticulum. This second route may supplement this pathway. All membrane-localized enzymes are coloured dark green in the image. First, dihydroxyacetone phosphate (or glycerone phosphate) from glycolysis is used by the cytosolic enzyme glycerol-3-phosphate dehydrogenase [NAD(+)] to synthesize sn-glycerol 3-phosphate. Second, the mitochondrial outer membrane enzyme glycerol-3-phosphate acyltransferase esterifies an acyl-group to the sn-1 position of sn-glycerol 3-phosphate to form 1-acyl-sn-glycerol 3-phosphate (lysophosphatidic acid or LPA). Third, the enzyme 1-acyl-sn-glycerol-3-phosphate acyltransferase converts LPA into phosphatidic acid (PA or 1,2-diacyl-sn-glycerol 3-phosphate) by esterifying an acyl-group to the sn-2 position of the glycerol backbone. PA is then transferred to the inner mitochondrial membrane to continue cardiolipin synthesis. Fourth, magnesium-dependent phosphatidate cytidylyltransferase catalyzes the conversion of PA into CDP-diacylglycerol. Fifth, CDP-diacylglycerol--glycerol-3-phosphate 3-phosphatidyltransferase synthesizes phosphatidylglycerophosphate (PGP). Sixth, phosphatidylglycerophosphatase and protein-tyrosine phosphatase dephosphorylates PGP to form phosphatidylglycerol (PG). Last, cardiolipin synthase catalyzes the synthesis of cardiolipin by transferring a phosphatidyl group from a second CDP-diacylglycerol to PG. It requires a divalent metal cation cofactor.

References:
PMID 15057822, PMID 22673903, PMID 15489334, PMID 15632090